Microbial metabolism in diverse environments - Nocardioides aromaticivorans (part 2 of 3)
KEGG pathway naro01120
Organism: Nocardioides aromaticivorans (Prokaryotes > Bacteria > Actinomycetota > Nocardioides)
Derived from the reference map by orthology, which does not show that the pathway is active here.

Further reactions
3-Methylbenzyl alcohol <=> 3-Methylbenzaldehyde. 3-Methylbenzyl alcohol + NAD+ <=> 3-Methylbenzaldehyde + NADH + H+ (R05347, EC 1.1.1.90). Catalysed by aryl-alcohol dehydrogenase: CFH99_10285.
2-(1,2-Epoxy-1,2-dihydrophenyl)acetyl-CoA <=> 2-Oxepin-2(3H)-ylideneacetyl-CoA (R09837, EC 5.3.3.18). Catalysed by 2-(1,2-epoxy-1,2-dihydrophenyl)acetyl-CoA isomerase: CFH99_02780, CFH99_04345, CFH99_04380.
3-Oxo-5,6-dehydrosuberyl-CoA <=> 5-Carboxy-2-pentenoyl-CoA. 3-Oxo-5,6-dehydrosuberyl-CoA + CoA <=> 5-Carboxy-2-pentenoyl-CoA + Acetyl-CoA (R09839, EC 2.3.1.223). Catalysed by 2-(1,2-epoxy-1,2-dihydrophenyl)acetyl-CoA isomerase: CFH99_02780, CFH99_04345, CFH99_04380.
5-Carboxy-2-pentenoyl-CoA <=> (3S)-3-Hydroxyadipyl-CoA. 5-Carboxy-2-pentenoyl-CoA + H2O <=> (3S)-3-Hydroxyadipyl-CoA (R06942, EC 4.2.1.17). Catalysed by enoyl-CoA hydratase: CFH99_08870, CFH99_16765; 3-hydroxyacyl-CoA dehydrogenase / enoyl-CoA hydratase / 3-hydroxybutyryl-CoA epimerase: CFH99_01080.
(3S)-3-Hydroxyadipyl-CoA <=> 3-Oxoadipyl-CoA. (3S)-3-Hydroxyadipyl-CoA + NAD+ <=> 3-Oxoadipyl-CoA + NADH + H+ (R06941, EC 1.1.1.157, 1.1.1.35). Catalysed by 3-hydroxybutyryl-CoA dehydrogenase: CFH99_09990, CFH99_21785; 3-hydroxyacyl-CoA dehydrogenase / enoyl-CoA hydratase / 3-hydroxybutyryl-CoA epimerase: CFH99_01080.
3-Oxoadipyl-CoA <=> Succinyl-CoA. Succinyl-CoA + Acetyl-CoA <=> CoA + 3-Oxoadipyl-CoA (R00829, EC 2.3.1.16). Catalysed by acetyl-CoA acyltransferase: CFH99_13395, CFH99_13465, CFH99_04680, CFH99_08940.
5,10-Methylenetetrahydromethanopterin <=> 5-Methyl-5,6,7,8-tetrahydromethanopterin. 5,10-Methylenetetrahydromethanopterin + Reduced coenzyme F420 <=> 5-Methyl-5,6,7,8-tetrahydromethanopterin + Coenzyme F420 (R04464, EC 1.5.98.2). Catalysed by 5,10-methylenetetrahydromethanopterin reductase: CFH99_04900.
Acetate <=> Acetyl-CoA. ATP + Acetate + CoA <=> AMP + Diphosphate + Acetyl-CoA (R00235, EC 6.2.1.1). Catalysed by acetyl-CoA synthetase: acs (CFH99_01765), CFH99_05015.
10-Formyltetrahydrofolate <=> 5,10-Methenyltetrahydrofolate. 5,10-Methenyltetrahydrofolate + H2O <=> 10-Formyltetrahydrofolate + H+ (R01655, EC 3.5.4.9). Catalysed by methylenetetrahydrofolate dehydrogenase (NADP+) / methenyltetrahydrofolate cyclohydrolase: CFH99_19050.
5,10-Methenyltetrahydrofolate <=> 5,10-Methylenetetrahydrofolate. 5,10-Methylenetetrahydrofolate + NADP+ <=> 5,10-Methenyltetrahydrofolate + NADPH (R01220, EC 1.5.1.5). Catalysed by methylenetetrahydrofolate dehydrogenase (NADP+) / methenyltetrahydrofolate cyclohydrolase: CFH99_19050.
5,10-Methylenetetrahydrofolate <=> 5-Methyltetrahydrofolate. 5-Methyltetrahydrofolate + NAD+ <=> 5,10-Methylenetetrahydrofolate + NADH + H+ (R07168, EC 1.5.1.54). Catalysed by methylenetetrahydrofolate reductase (NADH): metF (CFH99_10630).
(2R)-O-Phospho-3-sulfolactate <=> (2R)-3-Sulfolactate. (2R)-O-Phospho-3-sulfolactate + H2O <=> (2R)-3-Sulfolactate + Orthophosphate (R05789, EC 3.1.3.71). Catalysed by 2-phosphosulfolactate phosphatase: CFH99_12035.
(2R)-3-Sulfolactate <=> 3-Sulfopyruvate. (2R)-3-Sulfolactate + NAD+ <=> 3-Sulfopyruvate + NADH + H+ (R07136, EC 1.1.1.37). Catalysed by malate dehydrogenase: CFH99_19040.
L-Aspartate <=> 4-Phospho-L-aspartate. ATP + L-Aspartate <=> ADP + 4-Phospho-L-aspartate (R00480, EC 2.7.2.4). Catalysed by aspartate kinase: CFH99_02655.
4-Phospho-L-aspartate <=> L-Aspartate 4-semialdehyde. L-Aspartate 4-semialdehyde + Orthophosphate + NADP+ <=> 4-Phospho-L-aspartate + NADPH + H+ (R02291, EC 1.2.1.11). Catalysed by aspartate-semialdehyde dehydrogenase: CFH99_02660.
3,4-Dihydroxyphenylacetate <=> 2-Hydroxy-5-carboxymethylmuconate semialdehyde. 3,4-Dihydroxyphenylacetate + Oxygen <=> 2-Hydroxy-5-carboxymethylmuconate semialdehyde (R03303, EC 1.13.11.15). Catalysed by 3,4-dihydroxyphenylacetate 2,3-dioxygenase: CFH99_04925.
L-Ribulose 5-phosphate <=> D-Xylulose 5-phosphate (R05850, EC 5.1.3.4). Catalysed by L-ribulose-5-phosphate 4-epimerase: CFH99_22130.
3-Oxopropanoate <=> Acetyl-CoA. 3-Oxopropanoate + CoA + NAD+ <=> Acetyl-CoA + CO2 + NADH + H+ (R00705, EC 1.2.1.18, 1.2.1.27). Catalysed by malonate-semialdehyde dehydrogenase (acetylating) / methylmalonate-semialdehyde dehydrogenase: mmsA (CFH99_01130), mmsA (CFH99_14845).
3-Oxopropanoate <=> Acetyl-CoA. 3-Oxopropanoate + CoA + NADP+ <=> Acetyl-CoA + CO2 + NADPH + H+ (R00706, EC 1.2.1.18). Catalysed by malonate-semialdehyde dehydrogenase (acetylating) / methylmalonate-semialdehyde dehydrogenase: mmsA.
D-Fructose 6-phosphate <=> D-Fructose 1,6-bisphosphate. ATP + D-Fructose 6-phosphate <=> ADP + D-Fructose 1,6-bisphosphate (R00756, EC 2.7.1.11). Catalysed by ATP-dependent phosphofructokinase / diphosphate-dependent phosphofructokinase: CFH99_10560.
Benzyl alcohol <=> Benzaldehyde. Benzyl alcohol + NAD+ <=> Benzaldehyde + NADH + H+ (R01763, EC 1.1.1.90). Catalysed by aryl-alcohol dehydrogenase: CFH99_10285.
Anthranilate <=> Catechol. Anthranilate + Oxygen + NADH + H+ <=> Catechol + Ammonia + CO2 + NAD+ (R00823, EC 1.14.12.1). Catalysed by anthranilate 1,2-dioxygenase ferredoxin component: CFH99_00815.
Anthranilate <=> Catechol. Anthranilate + Oxygen + NADPH + H+ <=> Catechol + Ammonia + CO2 + NADP+ (R00825, EC 1.14.12.1). Catalysed by anthranilate 1,2-dioxygenase ferredoxin component: CFH99_00815.
Acetaldehyde <=> Acetate. Acetaldehyde + NAD+ + H2O <=> Acetate + NADH + H+ (R00710, EC 1.2.1.3). Catalysed by aldehyde dehydrogenase (NAD+): CFH99_01505, CFH99_04160, CFH99_18795, CFH99_19310, CFH99_24625.
Acetaldehyde <=> Acetate. Acetaldehyde + NADP+ + H2O <=> Acetate + NADPH + H+ (R00711, EC 1.2.1.-). Catalysed by aldehyde dehydrogenase: CFH99_22110.
Glycolate <=> Glyoxylate. Glycolate + Oxygen <=> Glyoxylate + Hydrogen peroxide (R00475, EC 1.1.3.15). Catalysed by glycolate dehydrogenase FAD-linked subunit: CFH99_18930.
Glycolate <=> Glyoxylate. Glycolate + Acceptor <=> Glyoxylate + Reduced acceptor (R00476, EC 1.1.99.14). Catalysed by glycolate dehydrogenase FAD-linked subunit: CFH99_18930.
Fumarate + Acetoacetate <=> 4-Fumarylacetoacetate. Acetoacetate + Fumarate <=> 4-Fumarylacetoacetate + H2O (R01364, EC 3.7.1.2). Catalysed by fumarylacetoacetase: fahA (CFH99_22920).
(S)-Malate <=> Glyoxylate. (S)-Malate + CoA <=> Acetyl-CoA + H2O + Glyoxylate (R00472, EC 2.3.3.9). Catalysed by malate synthase: CFH99_02255.
Pyruvate <=> Phosphoenolpyruvate. ATP + Pyruvate <=> ADP + Phosphoenolpyruvate (R00200, EC 2.7.1.40). Catalysed by pyruvate kinase: pyk (CFH99_02395), pyk (CFH99_10970), pyk (CFH99_22120).
Phosphoenolpyruvate <=> Enolpyruvoyl-2-diphospho-5'-guanosine. Phosphoenolpyruvate + GTP <=> Enolpyruvoyl-2-diphospho-5'-guanosine + Diphosphate (R12646, EC 2.7.7.105). Catalysed by 2-phospho-L-lactate/phosphoenolpyruvate guanylyltransferase: cofC, CFH99_24615.
Enolpyruvoyl-2-diphospho-5'-guanosine + 7,8-Didemethyl-8-hydroxy-5-deazariboflavin <=> Dehydro coenzyme F420-0. Enolpyruvoyl-2-diphospho-5'-guanosine + 7,8-Didemethyl-8-hydroxy-5-deazariboflavin <=> GMP + Dehydro coenzyme F420-0 (R12648, EC 2.7.8.28). Catalysed by LPPG:FO 2-phospho-L-lactate transferase: CFH99_18250.
Dehydro coenzyme F420-0 <=> Coenzyme F420-0. Coenzyme F420-0 + FMN <=> Dehydro coenzyme F420-0 + Reduced FMN (R12720, EC 1.3.8.17). Catalysed by dehydro coenzyme F420 reductase / coenzyme F420-0:L-glutamate ligase / coenzyme F420-1:gamma-L-glutamate ligase: CFH99_18255.
Pyruvate <=> Acetyl-CoA. Pyruvate + CoA + NAD+ <=> Acetyl-CoA + CO2 + NADH + H+ (R00209, EC 1.2.1.104). Catalysed by pyruvate dehydrogenase E1 component: aceE (CFH99_15875), aceE (CFH99_23685); dihydrolipoyl dehydrogenase: lpdA (CFH99_18675); pyruvate dehydrogenase E2 component (dihydrolipoyllysine-residue acetyltransferase): sucB (CFH99_14540), aceF (CFH99_23690).
Succinate semialdehyde <=> Succinate. Succinate semialdehyde + NAD+ + H2O <=> Succinate + NADH + H+ (R00713, EC 1.2.1.16). Catalysed by succinate-semialdehyde dehydrogenase / glutarate-semialdehyde dehydrogenase: CFH99_02200, CFH99_04950, gabD2, CFH99_22755, CFH99_23575, CFH99_24785.
Succinate semialdehyde <=> Succinate. Succinate semialdehyde + NADP+ + H2O <=> Succinate + NADPH + H+ (R00714, EC 1.2.1.16, 1.2.1.79). Catalysed by succinate-semialdehyde dehydrogenase / glutarate-semialdehyde dehydrogenase: CFH99_02200, CFH99_04950, gabD2, CFH99_22755, CFH99_23575, CFH99_24785.
(S)-3-Hydroxybutanoyl-CoA <=> Acetoacetyl-CoA. (S)-3-Hydroxybutanoyl-CoA + NADP+ <=> Acetoacetyl-CoA + NADPH + H+ (R01976, EC 1.1.1.157). Catalysed by 3-hydroxybutyryl-CoA dehydrogenase: CFH99_09990, CFH99_21785.
4-Methylcatechol <=> 3-Methyl-cis,cis-hexadienedioate. 4-Methylcatechol + Oxygen <=> 3-Methyl-cis,cis-hexadienedioate (R05299, EC 1.13.11.1). Catalysed by catechol 1,2-dioxygenase: catA.
Oxaloacetate <=> Phosphoenolpyruvate. GTP + Oxaloacetate <=> GDP + Phosphoenolpyruvate + CO2 (R00431, EC 4.1.1.32). Catalysed by phosphoenolpyruvate carboxykinase (GTP): CFH99_22890.
Oxaloacetate <=> Phosphoenolpyruvate. ITP + Oxaloacetate <=> IDP + Phosphoenolpyruvate + CO2 (R00726, EC 4.1.1.32). Catalysed by phosphoenolpyruvate carboxykinase (GTP): CFH99_22890.
L-Glutamate <=> L-Glutamine. 2 L-Glutamate + NADP+ <=> L-Glutamine + 2-Oxoglutarate + NADPH + H+ (R00114, EC 1.4.1.13). Catalysed by glutamate synthase (NADPH) large chain: CFH99_10960; glutamate synthase (NADPH) small chain: gltD.
L-Glutamate <=> 2-Oxoglutarate. L-Glutamate + NAD+ + H2O <=> 2-Oxoglutarate + Ammonia + NADH + H+ (R00243, EC 1.4.1.2, 1.4.1.3). Catalysed by glutamate dehydrogenase (NAD(P)+): CFH99_02195; glutamate dehydrogenase: CFH99_08675.
2-Oxoglutarate <=> Succinyl-CoA. 2-Oxoglutarate + CoA + NAD+ <=> Succinyl-CoA + CO2 + NADH + H+ (R08549, EC 1.2.1.105). Catalysed by dihydrolipoyl dehydrogenase: lpdA; multifunctional 2-oxoglutarate metabolism enzyme: CFH99_09750.
4-Aminobutanoate <=> Succinate semialdehyde. 4-Aminobutanoate + 2-Oxoglutarate <=> Succinate semialdehyde + L-Glutamate (R01648, EC 2.6.1.19). Catalysed by 4-aminobutyrate aminotransferase / (S)-3-amino-2-methylpropionate transaminase / 5-aminovalerate transaminase: gabT.
L-Glutamate <=> L-Glutamyl-tRNA(Glu). tRNA(Glu) + L-Glutamate + ATP <=> L-Glutamyl-tRNA(Glu) + Diphosphate + AMP (R05578, EC 6.1.1.17). Catalysed by glutamyl-tRNA synthetase: CFH99_17355.
L-Glutamyl-tRNA(Glu) <=> (S)-4-Amino-5-oxopentanoate. L-Glutamyl-tRNA(Glu) + NADPH + H+ <=> (S)-4-Amino-5-oxopentanoate + tRNA(Glu) + NADP+ (R04109, EC 1.2.1.70). Catalysed by glutamyl-tRNA reductase: CFH99_03225, CFH99_15135.
(S)-4-Amino-5-oxopentanoate <=> 5-Aminolevulinate. 5-Aminolevulinate <=> (S)-4-Amino-5-oxopentanoate (R02272, EC 5.4.3.8). Catalysed by glutamate-1-semialdehyde 2,1-aminomutase: hemL (CFH99_03260), CFH99_04540.
5-Aminolevulinate <=> Porphobilinogen. 2 5-Aminolevulinate <=> Porphobilinogen + 2 H2O (R00036, EC 4.2.1.24). Catalysed by porphobilinogen synthase: CFH99_03250.
Porphobilinogen <=> Hydroxymethylbilane. 4 Porphobilinogen + H2O <=> Hydroxymethylbilane + 4 Ammonia (R00084, EC 2.5.1.61). Catalysed by hydroxymethylbilane synthase: CFH99_03230.
Hydroxymethylbilane <=> Uroporphyrinogen III. Hydroxymethylbilane <=> Uroporphyrinogen III + H2O (R03165, EC 4.2.1.75). Catalysed by uroporphyrinogen-III synthase: CFH99_01845; uroporphyrinogen III methyltransferase / synthase: CFH99_03235.
Uroporphyrinogen III <=> Precorrin 2. 2 S-Adenosyl-L-methionine + Uroporphyrinogen III <=> 2 S-Adenosyl-L-homocysteine + Precorrin 2 (R03194, EC 2.1.1.107). Catalysed by uroporphyrin-III C-methyltransferase / precorrin-2 dehydrogenase / sirohydrochlorin ferrochelatase: cobA (CFH99_12845); uroporphyrinogen III methyltransferase / synthase: CFH99_03235.
Precorrin 2 <=> Sirohydrochlorin. Precorrin 2 + NAD+ <=> Sirohydrochlorin + NADH + H+ (R03947, EC 1.3.1.76). Catalysed by uroporphyrin-III C-methyltransferase / precorrin-2 dehydrogenase / sirohydrochlorin ferrochelatase: cobA.
3-Phospho-D-glycerate <=> 3-Phosphonooxypyruvate. 3-Phospho-D-glycerate + NAD+ <=> 3-Phosphonooxypyruvate + NADH + H+ (R01513, EC 1.1.1.95). Catalysed by D-3-phosphoglycerate dehydrogenase / 2-oxoglutarate reductase: CFH99_12050, CFH99_17620.
D-Fructose 6-phosphate <=> D-Fructose 1,6-bisphosphate. Diphosphate + D-Fructose 6-phosphate <=> Orthophosphate + D-Fructose 1,6-bisphosphate (R00764, EC 2.7.1.90). Catalysed by ATP-dependent phosphofructokinase / diphosphate-dependent phosphofructokinase: CFH99_10560.
D-Ribose 5-phosphate <=> 5-Phospho-alpha-D-ribose 1-diphosphate. ATP + D-Ribose 5-phosphate <=> AMP + 5-Phospho-alpha-D-ribose 1-diphosphate (R01049, EC 2.7.6.1). Catalysed by ribose-phosphate pyrophosphokinase: CFH99_20240.
L-Serine <=> 5,10-Methylenetetrahydromethanopterin. L-Serine + 5,6,7,8-Tetrahydromethanopterin <=> 5,10-Methylenetetrahydromethanopterin + Glycine + H2O (R09099, EC 2.1.2.1). Catalysed by glycine hydroxymethyltransferase: CFH99_14275.
2-Phospho-D-glycerate <=> 3-Phospho-D-glycerate (R01518, EC 5.4.2.11). Catalysed by 2,3-bisphosphoglycerate-dependent phosphoglycerate mutase: CFH99_20375.
alpha-D-Glucose 6-phosphate <=> beta-D-Fructose 6-phosphate (R02740, EC 5.3.1.9). Catalysed by glucose-6-phosphate isomerase: CFH99_13120.
Homogentisate <=> 4-Maleylacetoacetate. Homogentisate + Oxygen <=> 4-Maleylacetoacetate (R02519, EC 1.13.11.5). Catalysed by homogentisate 1,2-dioxygenase: CFH99_22910.
Benzene-1,2,4-triol <=> 2-Maleylacetate. Benzene-1,2,4-triol + Oxygen <=> 2-Maleylacetate (R03891, EC 1.13.11.37). Catalysed by hydroxyquinol 1,2-dioxygenase: CFH99_24190.
Benzene-1,2,4-triol <=> 3-Hydroxy-cis,cis-muconate. Benzene-1,2,4-triol + Oxygen <=> 3-Hydroxy-cis,cis-muconate (R04061, EC 1.13.11.37). Catalysed by hydroxyquinol 1,2-dioxygenase: CFH99_24190.
Maleylpyruvate <=> 3-Fumarylpyruvate (R03868, EC 5.2.1.4). Catalysed by maleylpyruvate isomerase: CFH99_13200.
3-Fumarylpyruvate <=> Fumarate + Pyruvate. 3-Fumarylpyruvate + H2O <=> Fumarate + Pyruvate (R01085, EC 3.7.1.5). Catalysed by acylpyruvate hydrolase: CFH99_24550.
3,4-Dihydroxybenzoate <=> 3-Carboxy-cis,cis-muconate. 3,4-Dihydroxybenzoate + Oxygen <=> 3-Carboxy-cis,cis-muconate (R01631, EC 1.13.11.3). Catalysed by protocatechuate 3,4-dioxygenase, alpha subunit: pcaG (CFH99_09230); protocatechuate 3,4-dioxygenase, beta subunit: pcaH (CFH99_09225).
4-Hydroxybenzoate <=> 3,4-Dihydroxybenzoate. 4-Hydroxybenzoate + Oxygen + NADPH + H+ <=> 3,4-Dihydroxybenzoate + NADP+ + H2O (R01298, EC 1.14.13.2). Catalysed by p-hydroxybenzoate 3-monooxygenase: CFH99_09250.
Formaldehyde <=> Formate. 2 Formaldehyde + H2O <=> Formate + Methanol (R00614, EC 1.2.98.1). Catalysed by formaldehyde dismutase / methanol dehydrogenase: mdo (CFH99_06345).
S-(Hydroxymethyl)glutathione <=> S-Formylglutathione. S-(Hydroxymethyl)glutathione + NAD+ <=> S-Formylglutathione + NADH + H+ (R06983, EC 1.1.1.284). Catalysed by S-(hydroxymethyl)glutathione dehydrogenase / alcohol dehydrogenase: CFH99_04465, CFH99_04640, CFH99_22470.
D-Gluconic acid <=> 6-Phospho-D-gluconate. ATP + D-Gluconic acid <=> ADP + 6-Phospho-D-gluconate (R01737, EC 2.7.1.12). Catalysed by gluconokinase: CFH99_05840.
2-Dehydro-3-deoxy-D-gluconate <=> (4S)-4,6-Dihydroxy-2,5-dioxohexanoate. 2-Dehydro-3-deoxy-D-gluconate + NAD+ <=> (4S)-4,6-Dihydroxy-2,5-dioxohexanoate + NADH + H+ (R01542, EC 1.1.1.127). Catalysed by 2-dehydro-3-deoxy-D-gluconate 5-dehydrogenase: CFH99_04275.
L-Aspartate 4-semialdehyde <=> (2S,4S)-4-Hydroxy-2,3,4,5-tetrahydrodipicolinate. L-Aspartate 4-semialdehyde + Pyruvate <=> (2S,4S)-4-Hydroxy-2,3,4,5-tetrahydrodipicolinate + H2O (R10147, EC 4.3.3.7). Catalysed by 4-hydroxy-tetrahydrodipicolinate synthase: dapA (CFH99_14495).
3-Hydroxypimeloyl-CoA <=> 3-Oxopimeloyl-CoA. 3-Hydroxypimeloyl-CoA + NAD+ <=> 3-Oxopimeloyl-CoA + NADH + H+ (R05305, EC 1.1.1.35). Catalysed by 3-hydroxyacyl-CoA dehydrogenase / enoyl-CoA hydratase / 3-hydroxybutyryl-CoA epimerase: CFH99_01080.
3-Oxopimeloyl-CoA <=> Glutaryl-CoA. 3-Oxopimeloyl-CoA + CoA <=> Glutaryl-CoA + Acetyl-CoA (R05586, EC 2.3.1.16). Catalysed by acetyl-CoA acyltransferase: CFH99_13395, CFH99_13465, CFH99_04680, CFH99_08940.
Dimethylamine <=> Methylamine. Dimethylamine + H2O + Electron-transferring flavoprotein <=> Methylamine + Formaldehyde + Reduced electron-transferring flavoprotein (R01588, EC 1.5.8.1). Catalysed by dimethylamine/trimethylamine dehydrogenase: CFH99_14995.
Trimethylamine <=> Dimethylamine. Trimethylamine + H2O + Electron-transferring flavoprotein <=> Dimethylamine + Formaldehyde + Reduced electron-transferring flavoprotein (R02511, EC 1.5.8.2). Catalysed by dimethylamine/trimethylamine dehydrogenase: CFH99_14995.
Xanthine <=> Urate. Xanthine + NAD+ + H2O <=> Urate + NADH + H+ (R02103, EC 1.17.1.4). Catalysed by xanthine dehydrogenase small subunit: CFH99_02310; xanthine dehydrogenase large subunit: xdhB (CFH99_02305).
Urate <=> 5-Hydroxyisourate. Urate + Oxygen + H2O <=> 5-Hydroxyisourate + Hydrogen peroxide (R02106, EC 1.7.3.3). Catalysed by urate oxidase: pucL (CFH99_02280).
5-Hydroxyisourate <=> 5-Hydroxy-2-oxo-4-ureido-2,5-dihydro-1H-imidazole-5-carboxylate. 5-Hydroxyisourate + H2O <=> 5-Hydroxy-2-oxo-4-ureido-2,5-dihydro-1H-imidazole-5-carboxylate (R06601, EC 3.5.2.17). Catalysed by 5-hydroxyisourate hydrolase: uraH (CFH99_02275).
5-Hydroxy-2-oxo-4-ureido-2,5-dihydro-1H-imidazole-5-carboxylate <=> (S)-Allantoin. 5-Hydroxy-2-oxo-4-ureido-2,5-dihydro-1H-imidazole-5-carboxylate <=> (S)-Allantoin + CO2 (R06604, EC 4.1.1.97). Catalysed by 2-oxo-4-hydroxy-4-carboxy-5-ureidoimidazoline decarboxylase: uraD (CFH99_02270).
(S)-Allantoin <=> Allantoate. (S)-Allantoin + H2O <=> Allantoate (R02425, EC 3.5.2.5). Catalysed by allantoinase: allB (CFH99_02360).
Urea <=> HCO3- + Ammonia. Urea + 2 H2O <=> HCO3- + 2 Ammonia (R13420, EC 3.5.1.5). Catalysed by urease subunit alpha: CFH99_12520; urease subunit beta: ureB (CFH99_12515); urease subunit gamma: CFH99_12510.
Ammonia <=> L-Glutamine. ATP + L-Glutamate + Ammonia <=> ADP + Orthophosphate + L-Glutamine (R00253, EC 6.3.1.2). Catalysed by glutamine synthetase: CFH99_04460, CFH99_04625, CFH99_04885, CFH99_14610, glnA (CFH99_14615), CFH99_15385, CFH99_22490, CFH99_23065, CFH99_23105.
(S)-Ureidoglycine <=> (S)-Ureidoglycolate. (S)-Ureidoglycine + H2O <=> (S)-Ureidoglycolate + Ammonia (R05554, EC 3.5.3.26). Catalysed by (S)-ureidoglycine aminohydrolase: CFH99_02365.
(S)-Allantoin <=> (R)(-)-Allantoin (R03925, EC 5.1.99.3). Catalysed by allantoin racemase: CFH99_02325.
1,3,7-Trimethyluric acid <=> 3,6,8-Trimethylallantoin. 1,3,7-Trimethyluric acid + Oxygen + 2 H2O <=> 3,6,8-Trimethylallantoin + CO2 + Hydrogen peroxide (R07981, EC 1.7.3.3). Catalysed by urate oxidase: pucL.
Acrylic acid <=> Acrylamide. Acrylic acid + Ammonia <=> Acrylamide + H2O (R05551, EC 3.5.1.4). Catalysed by amidase: CFH99_03635, CFH99_04865, CFH99_04975, CFH99_05130, CFH99_17490.
Acrylamide <=> Acrylonitrile. Acrylamide <=> Acrylonitrile + H2O (R05379, EC 4.2.1.84). Catalysed by nitrile hydratase subunit alpha: nthA (CFH99_04985); nitrile hydratase subunit beta: nthB (CFH99_04980).
3'-Phosphoadenylyl sulfate <=> Adenylyl sulfate. 3'-Phosphoadenylyl sulfate + H2O <=> Adenylyl sulfate + Orthophosphate (R00508, EC 3.1.3.7). Catalysed by 3'(2'), 5'-bisphosphate nucleotidase: CFH99_20210.
O-Succinyl-L-homoserine + Hydrogen sulfide <=> L-Homocysteine + Succinate (R01288, EC 2.5.1.48). Catalysed by cystathionine gamma-synthase: CFH99_06910, CFH99_17260.
3-Oxoadipate <=> 2-Maleylacetate. 3-Oxoadipate + NAD+ <=> 2-Maleylacetate + NADH + H+ (R02988, EC 1.3.1.32). Catalysed by maleylacetate reductase: CFH99_03515, CFH99_24185.
3-Oxoadipate <=> 2-Maleylacetate. 3-Oxoadipate + NADP+ <=> 2-Maleylacetate + NADPH + H+ (R02989, EC 1.3.1.32). Catalysed by maleylacetate reductase: CFH99_03515, CFH99_24185.
3-Oxoadipate <=> 3-Oxoadipyl-CoA. Succinyl-CoA + 3-Oxoadipate <=> Succinate + 3-Oxoadipyl-CoA (R02990, EC 2.8.3.6). Catalysed by 3-oxoadipate CoA-transferase, alpha subunit: CFH99_20040; 3-oxoadipate CoA-transferase, beta subunit: CFH99_20035.
Anthranilate <=> Anthraniloyl-CoA. ATP + Anthranilate + CoA <=> AMP + Diphosphate + Anthraniloyl-CoA (R00982, EC 6.2.1.32). Catalysed by 2-aminobenzoate-CoA ligase: CFH99_00735.
Anthraniloyl-CoA <=> 2-Amino-5-oxocyclohex-1-enecarbonyl-CoA. Anthraniloyl-CoA + Oxygen + 2 NADH + 2 H+ <=> 2-Amino-5-oxocyclohex-1-enecarbonyl-CoA + H2O + 2 NAD+ (R03998, EC 1.14.13.40). Catalysed by anthraniloyl-CoA monooxygenase: CFH99_00740.
Anthraniloyl-CoA <=> 2-Amino-5-oxocyclohex-1-enecarbonyl-CoA. Anthraniloyl-CoA + Oxygen + 2 NADPH + 2 H+ <=> 2-Amino-5-oxocyclohex-1-enecarbonyl-CoA + H2O + 2 NADP+ (R03999, EC 1.14.13.40). Catalysed by anthraniloyl-CoA monooxygenase: CFH99_00740.
Thiosulfate <=> Sulfite. Thiosulfate + Cyanide ion <=> Sulfite + Thiocyanate (R01931, EC 2.8.1.1). Catalysed by thiosulfate/3-mercaptopyruvate sulfurtransferase: CFH99_11245, CFH99_20060, CFH99_20640.
D-Glucose 1-phosphate <=> UDP-glucose. UTP + D-Glucose 1-phosphate <=> Diphosphate + UDP-glucose (R00289, EC 2.7.7.9). Catalysed by UTP--glucose-1-phosphate uridylyltransferase: CFH99_04230.
UDP-glucose <=> UDP-glucuronate. UDP-glucose + H2O + 2 NAD+ <=> UDP-glucuronate + 2 NADH + 2 H+ (R00286, EC 1.1.1.22). Catalysed by UDPglucose 6-dehydrogenase: CFH99_20570.
O-Phospho-L-serine <=> L-Serine. O-Phospho-L-serine + H2O <=> L-Serine + Orthophosphate (R00582, EC 3.1.3.3). Catalysed by phosphoserine phosphatase: serB (CFH99_12910).
Ethanol <=> Acetaldehyde. Ethanol + NADP+ <=> Acetaldehyde + NADPH + H+ (R00746, EC 1.1.1.2). Catalysed by alcohol dehydrogenase (NADP+): CFH99_02240.
Ethanol <=> Acetaldehyde. Ethanol + NAD+ <=> Acetaldehyde + NADH + H+ (R00754, EC 1.1.1.1). Catalysed by S-(hydroxymethyl)glutathione dehydrogenase / alcohol dehydrogenase: CFH99_04465, CFH99_04640, CFH99_22470; alcohol dehydrogenase, propanol-preferring: CFH99_02105, CFH99_02150, CFH99_15215.
D-Fructose 1-phosphate <=> Glycerone phosphate. D-Fructose 1-phosphate <=> Glycerone phosphate + D-Glyceraldehyde (R02568, EC 4.1.2.13). Catalysed by fructose-bisphosphate aldolase, class II: CFH99_21220.
alpha-D-Glucose <=> beta-D-Glucose (R01602, EC 5.1.3.3). Catalysed by aldose 1-epimerase: CFH99_11775, CFH99_22170.
beta-D-Glucose <=> beta-D-Glucose 6-phosphate. ATP + beta-D-Glucose <=> ADP + beta-D-Glucose 6-phosphate (R01600, EC 2.7.1.2). Catalysed by glucokinase: CFH99_06635, CFH99_10465, CFH99_10470.
alpha-D-Glucose <=> alpha-D-Glucose 6-phosphate. ATP + alpha-D-Glucose <=> ADP + alpha-D-Glucose 6-phosphate (R01786, EC 2.7.1.2). Catalysed by glucokinase: CFH99_06635, CFH99_10465, CFH99_10470.
D-Glucose 1-phosphate <=> alpha-D-Glucose 6-phosphate (R00959, EC 5.4.2.2). Catalysed by phosphoglucomutase: CFH99_04700.
Butanal <=> Butanoyl-CoA. Butanal + CoA + NAD+ <=> Butanoyl-CoA + NADH + H+ (R01172, EC 1.2.1.10). Catalysed by acetaldehyde dehydrogenase: CFH99_00770, CFH99_13575.
Butanoyl-CoA <=> Crotonoyl-CoA. Butanoyl-CoA + NADP+ <=> Crotonoyl-CoA + NADPH + H+ (R09738, EC 1.3.1.86). Catalysed by crotonyl-CoA reductase: ccrA (CFH99_10030).
Cholesterol <=> Cholest-4-en-3-one. Cholesterol + Oxygen <=> Cholest-4-en-3-one + Hydrogen peroxide (R01459, EC 1.1.3.6). Catalysed by cholesterol oxidase: CFH99_01540, CFH99_09030, CFH99_12745, CFH99_19280.
Cholest-4-en-3-one <=> Delta4-Dafachronic acid. Cholest-4-en-3-one + 6 Reduced ferredoxin + 6 H+ + 3 Oxygen <=> Delta4-Dafachronic acid + 6 Oxidized ferredoxin + 4 H2O (R11357, EC 1.14.15.29). Catalysed by cholest-4-en-3-one 26-monooxygenase: CFH99_13390.
Delta4-Dafachronic acid <=> (25S)-3-Oxocholest-4-en-26-oyl-CoA. ATP + Delta4-Dafachronic acid + CoA <=> AMP + Diphosphate + (25S)-3-Oxocholest-4-en-26-oyl-CoA (R10770, EC 6.2.1.42). Catalysed by 3-oxocholest-4-en-26-oate---CoA ligase: CFH99_06225, CFH99_13295.
(25S)-3-Oxocholest-4-en-26-oyl-CoA <=> 3-Oxocholest-4,24-dien-26-oyl-CoA. (25S)-3-Oxocholest-4-en-26-oyl-CoA + Acceptor <=> 3-Oxocholest-4,24-dien-26-oyl-CoA + Reduced acceptor (R13463, EC 1.3.99.-). Catalysed by 3-oxocholest-4-en-26-oyl-CoA dehydrogenase alpha subunit: CFH99_13255; 3-oxocholest-4-en-26-oyl-CoA dehydrogenase beta subunit: CFH99_13260.
(25R)-3-Oxocholest-4-en-26-oate <=> (25R)-3-Oxocholest-4-en-26-oyl-CoA. (25R)-3-Oxocholest-4-en-26-oate + ATP + CoA <=> (25R)-3-Oxocholest-4-en-26-oyl-CoA + AMP + Diphosphate (R13461, EC 6.2.1.42). Catalysed by 3-oxocholest-4-en-26-oate---CoA ligase: CFH99_06225, CFH99_13295.
Pyridoxamine <=> Pyridoxal. Pyridoxamine + H2O + Oxygen <=> Pyridoxal + Ammonia + Hydrogen peroxide (R01710, EC 1.4.3.5). Catalysed by pyridoxamine 5'-phosphate oxidase: pdxH (CFH99_03920).
